P3_F11 (Mvgnu/glyclact): Fatty Acid Degradation
Organism: an organism or community that the file does not name
5 reactions and 9 genes.
The model file names no subsystems; reactions are grouped by the subsystem or pathway that their identifiers have in BiGG, VMH, KEGG or MetaCyc, so a group may be only a fragment of its pathway.

1. Acyl-CoA dehydrogenase (butanoyl-CoA) (ACOAD1), EC 1.3.1.44, 1.3.1.9, 1.3.99.2
   Crotonoyl-CoA + H+ + NADH => Butanoyl-CoA + NAD+  (cytosol)
   Genes: GDKLPKPP_01309 or GDKLPKPP_01776 or GDKLPKPP_02875 or GDKLPKPP_02876 or GDKLPKPP_03497

2. Acyl-CoA dehydrogenase (hexanoyl-CoA) (ACOAD2), EC 1.3.1.44
   H+ + Trans-Hex-2-enoyl-CoA + NADH <=> Hexanoyl-CoA (n-C6:0CoA) + NAD+  (cytosol)
   Genes: GDKLPKPP_02875 or GDKLPKPP_02876

3. Acyl-CoA dehydrogenase (octanoyl-CoA) (ACOAD3), EC 1.3.99.3
   NAD+ + Octanoyl-CoA (n-C8:0CoA) <=> H+ + NADH + Trans-Oct-2-enoyl-CoA  (cytosol)
   Genes: GDKLPKPP_02875 or GDKLPKPP_02876

4. Fatty acid  CoA ligase  tetradecanoate (FACOAL140)
   ATP + CoA + Tetradecanoate (n-C14:0) => AMP + Diphosphate + Tetradecanoyl-CoA (n-C14:0CoA)  (cytosol)
   Genes: GDKLPKPP_00767 or GDKLPKPP_01130 or GDKLPKPP_01273 or GDKLPKPP_03498

5. Acyl-CoA dehydrogenase (tetradecanoyl-CoA) (ACOAD6), EC 1.3.99.3
   NAD+ + Tetradecanoyl-CoA (n-C14:0CoA) <=> H+ + NADH + Trans-Tetradec-2-enoyl-CoA  (cytosol)
   Genes: GDKLPKPP_02875 or GDKLPKPP_02876